A KEGG organism pathway
Organism: Staphylococcus aureus CA-347 (MRSA) (Prokaryotes > Bacteria > Bacilli > Staphylococcus)
The steps and any description are KEGG's general ones. This genome's genes are matched to them by orthology.

Reaction sequence 1:
1. Carbamoyl phosphate + L-Ornithine => L-Citrulline. Carbamoyl phosphate + L-Ornithine <=> Orthophosphate + L-Citrulline (R01398, EC 2.1.3.3). Catalysed by ornithine carbamoyltransferase: argF (CA347_1081), argF (CA347_2711).
2. L-Citrulline + L-Aspartate => N-(L-Arginino)succinate. ATP + L-Citrulline + L-Aspartate <=> AMP + Diphosphate + N-(L-Arginino)succinate (R01954, EC 6.3.4.5). Catalysed by argininosuccinate synthase: argG (CA347_882).
3. N-(L-Arginino)succinate => L-Arginine + Fumarate. N-(L-Arginino)succinate <=> Fumarate + L-Arginine (R01086, EC 4.3.2.1). Catalysed by argininosuccinate lyase: argH (CA347_881).

Reaction sequence 2 (genes listed for only part of it):
1. L-Glutamate => N-Acetyl-L-glutamate. Acetyl-CoA + L-Glutamate <=> CoA + N-Acetyl-L-glutamate (R00259, EC 2.3.1.1). Catalysed by glutamate N-acetyltransferase / amino-acid N-acetyltransferase: argJ (CA347_193).
2. N-Acetyl-L-glutamate => N-Acetyl-L-glutamate 5-phosphate. ATP + N-Acetyl-L-glutamate <=> ADP + N-Acetyl-L-glutamate 5-phosphate (R02649, EC 2.7.2.8). Catalysed by acetylglutamate kinase: argB (CA347_192), CA347_95.
3. N-Acetyl-L-glutamate 5-phosphate => N-Acetyl-L-glutamate 5-semialdehyde. N-Acetyl-L-glutamate 5-semialdehyde + Orthophosphate + NADP+ <=> N-Acetyl-L-glutamate 5-phosphate + NADPH + H+ (R03443, EC 1.2.1.38). Catalysed by N-acetyl-gamma-glutamyl-phosphate reductase: argC (CA347_194), argC (CA347_96).
4. N-Acetyl-L-glutamate 5-semialdehyde => N-Acetylornithine. Reaction R02283. No gene is listed for this step.
5. N-Acetylornithine + Carbamoyl phosphate => N-Acetyl-L-citrulline. Reaction R07245. No gene is listed for this step.
6. N-Acetyl-L-citrulline => L-Citrulline. N-Acetyl-L-citrulline + H2O <=> Acetate + L-Citrulline (R09107, EC 3.5.1.16). Catalysed by acetylornithine deacetylase: CA347_95.
7. L-Citrulline + L-Aspartate => N-(L-Arginino)succinate. Reaction R01954 (argG), as in step 2 of reaction sequence 1.
8. N-(L-Arginino)succinate => L-Arginine + Fumarate. Reaction R01086 (argH), as in step 3 of reaction sequence 1.

Reaction sequence 3 (genes listed for only part of it):
1. L-Glutamate => N-Acetyl-L-glutamate. Reaction R00259 (argJ), as in step 1 of reaction sequence 2.
2. N-Acetyl-L-glutamate => N-Acetyl-L-glutamate 5-phosphate. Reaction R02649 (argB, CA347_95), as in step 2 of reaction sequence 2.
3. N-Acetyl-L-glutamate 5-phosphate => N-Acetyl-L-glutamate 5-semialdehyde. Reaction R03443 (argC), as in step 3 of reaction sequence 2.
4. N-Acetyl-L-glutamate 5-semialdehyde => N-Acetylornithine. Reaction R02283. No gene is listed for this step.
5. N-Acetylornithine => L-Ornithine. N-Acetylornithine + H2O <=> Acetate + L-Ornithine (R00669, EC 3.5.1.16). Catalysed by acetylornithine deacetylase: CA347_95. Alternatively: N-Acetylornithine + L-Glutamate <=> L-Ornithine + N-Acetyl-L-glutamate (R02282, EC 2.3.1.35). Catalysed by glutamate N-acetyltransferase / amino-acid N-acetyltransferase: argJ.

Reaction sequence 4 (genes listed for only part of it):
1. Ammonia => L-Glutamine. ATP + L-Glutamate + Ammonia <=> ADP + Orthophosphate + L-Glutamine (R00253, EC 6.3.1.2). Catalysed by glutamine synthetase: glnA (CA347_1226).
2. L-Glutamine => Carbamoyl phosphate. 2 ATP + L-Glutamine + HCO3- + H2O <=> 2 ADP + Orthophosphate + L-Glutamate + Carbamoyl phosphate (R00575, EC 6.3.5.5). Catalysed by carbamoyl-phosphate synthase large subunit: carB (CA347_1118); carbamoyl-phosphate synthase small subunit: carA (CA347_1117).
3. Carbamoyl phosphate => L-Citrulline. Reaction R01398 (argF), as in step 1 of reaction sequence 1.
4. L-Citrulline => N-(L-Arginino)succinate. Reaction R01954 (argG), as in step 2 of reaction sequence 1.
5. N-(L-Arginino)succinate => L-Arginine. Reaction R01086 (argH), as in step 3 of reaction sequence 1.
6. L-Arginine => CO2 + Ammonia. Reaction R13308. No gene is listed for this step.

Further reactions:
* L-Arginine => L-Ornithine + Urea. L-Arginine + H2O <=> L-Ornithine + Urea (R00551, EC 3.5.3.1). Catalysed by arginase: rocF (CA347_2239).
* L-Glutamate <=> Ammonia. L-Glutamate + NAD+ + H2O <=> 2-Oxoglutarate + Ammonia + NADH + H+ (R00243, EC 1.4.1.2). Catalysed by glutamate dehydrogenase: gluD (CA347_879).
* Ammonia <=> Carbamoyl phosphate. ATP + Ammonia + HCO3- <=> ADP + Carbamoyl phosphate + H2O (R00150, EC 2.7.2.2). Catalysed by carbamate kinase: arcC (CA347_1082), arcC (CA347_2709).
* L-Arginine <=> L-Citrulline. L-Arginine + H2O <=> L-Citrulline + Ammonia (R00552, EC 3.5.3.6). Catalysed by arginine deiminase: arcA (CA347_2712).
* L-Arginine <=> L-Citrulline. 2 L-Arginine + 3 Reduced flavodoxin + 4 Oxygen <=> 2 L-Citrulline + 2 Nitric oxide + 3 Oxidized flavodoxin + 4 H2O (R11711, EC 1.14.14.47). Catalysed by nitric-oxide synthase, bacterial: nos (CA347_2003).
* L-Glutamine => Ammonia. L-Glutamine + H2O <=> L-Glutamate + Ammonia (R00256, EC 3.5.1.2, 6.3.5.5). Catalysed by carbamoyl-phosphate synthase large subunit: carB; carbamoyl-phosphate synthase small subunit: carA; phosphoribosylformylglycinamidine synthase subunit PurQ / glutaminase: purQ (CA347_984).
* Urea => Ammonia + HCO3-. Urea + 2 H2O <=> HCO3- + 2 Ammonia (R13420, EC 3.5.1.5). Catalysed by urease subunit alpha: ureC (CA347_2369); urease subunit beta: ureB (CA347_2368); urease subunit gamma: ureA (CA347_2367).

Compounds on the reference map, across all species:
CO2; Ammonia; L-Glutamate; 2-Oxoglutarate; L-Aspartate; L-Arginine; L-Glutamine; L-Ornithine; Urea; Fumarate; Carbamoyl phosphate; HCO3-; L-Citrulline; N-Acetylornithine; N-Acetyl-L-glutamate; Urea-1-carboxylate; N-Acetyl-L-glutamate 5-semialdehyde; N-(L-Arginino)succinate; N-Acetyl-L-glutamate 5-phosphate; N-Acetyl-L-citrulline; LysW-L-glutamate; LysW-L-glutamyl 5-phosphate; LysW-L-glutamate 5-semialdehyde; LysW-L-ornithine

The pathway described above: Arginine biosynthesis - Staphylococcus aureus CA-347 (MRSA)
KEGG pathway sauc00220
Class: Metabolism > Amino acid metabolism

Modules complete in this genome:
* Arginine biosynthesis, ornithine => arginine (M00844)

Related pathways:
* Citrate cycle (TCA cycle); Pyrimidine metabolism; Alanine, aspartate and glutamate metabolism; Arginine and proline metabolism; D-Amino acid metabolism; Nitrogen metabolism
